A KEGG organism pathway
Organism: Phaethon lepturus (White-tailed tropicbird) (Eukaryotes > Animals > Birds > other Neoaves)
Genes are placed on KEGG's reference pathway by orthology. The organism may not use every step.

Reaction sequence 1 (genes listed for only part of it):
Step 1: 4-Hydroxybenzoate + all-trans-Polyprenyl diphosphate => 4-Hydroxy-3-polyprenylbenzoate. all-trans-Polyprenyl diphosphate + 4-Hydroxybenzoate <=> 4-Hydroxy-3-polyprenylbenzoate + Diphosphate (R05000, EC 2.5.1.39). Catalysed by 4-hydroxybenzoate polyprenyltransferase: COQ2 (104614828).
Step 2: 4-Hydroxy-3-polyprenylbenzoate => 3,4-Dihydroxy-5-polyprenylbenzoate. 4-Hydroxy-3-polyprenylbenzoate + 2 Reduced [2Fe-2S] ferredoxin + Oxygen + 2 H+ <=> 3,4-Dihydroxy-5-polyprenylbenzoate + 2 Oxidized [2Fe-2S] ferredoxin + H2O (R08770, EC 1.14.15.45). Catalysed by 4-hydroxy-3-polyprenylbenzoate 5-hydroxylase / 2-methoxy-6-polyprenylphenol 4-hydroxylase: COQ6 (104617920).
Step 3: 3,4-Dihydroxy-5-polyprenylbenzoate => 3-Methoxy-4-hydroxy-5-polyprenylbenzoate. 3,4-Dihydroxy-5-polyprenylbenzoate + S-Adenosyl-L-methionine <=> 3-Methoxy-4-hydroxy-5-polyprenylbenzoate + S-Adenosyl-L-homocysteine (R08771, EC 2.1.1.114). Catalysed by polyprenyldihydroxybenzoate methyltransferase / 3-demethylubiquinol 3-O-methyltransferase: COQ3 (104615307).
Step 4: 3-Methoxy-4-hydroxy-5-polyprenylbenzoate => 2-Polyprenyl-6-methoxyphenol. 3-Methoxy-4-hydroxy-5-polyprenylbenzoate <=> 2-Polyprenyl-6-methoxyphenol + CO2 (R08772, EC 4.1.1.130). Catalysed by 4-hydroxy-3-methoxy-5-polyprenylbenzoate decarboxylase: COQ4 (104613761).
Step 5: 2-Polyprenyl-6-methoxyphenol => 2-Methoxy-6-all-trans-polyprenyl-1,4-benzoquinol. 2-Polyprenyl-6-methoxyphenol + 2 Reduced [2Fe-2S] ferredoxin + Oxygen + 2 H+ <=> 2-Methoxy-6-all-trans-polyprenyl-1,4-benzoquinol + 2 Oxidized [2Fe-2S] ferredoxin + H2O (R13426, EC 1.14.15.46). Catalysed by 4-hydroxy-3-polyprenylbenzoate 5-hydroxylase / 2-methoxy-6-polyprenylphenol 4-hydroxylase: COQ6.
Step 6: 2-Methoxy-6-all-trans-polyprenyl-1,4-benzoquinol => 5-Methoxy-2-methyl-3-(all-trans-polyprenyl)benzene-1,4-diol. S-Adenosyl-L-methionine + 2-Methoxy-6-all-trans-polyprenyl-1,4-benzoquinol <=> S-Adenosyl-L-homocysteine + 5-Methoxy-2-methyl-3-(all-trans-polyprenyl)benzene-1,4-diol (R09737, EC 2.1.1.201). Catalysed by 2-methoxy-6-polyprenyl-1,4-benzoquinol methylase: COQ5 (104615235).
Step 7: 5-Methoxy-2-methyl-3-(all-trans-polyprenyl)benzene-1,4-diol => 2-Polyprenyl-3-methyl-6-methoxy-1,4-benzoquinone. Reaction R13456. No gene is listed for this step.
Step 8: 2-Polyprenyl-3-methyl-6-methoxy-1,4-benzoquinone => 2-Polyprenyl-3-methyl-5-hydroxy-6-methoxy-1,4-benzoquinone. 2-Polyprenyl-3-methyl-6-methoxy-1,4-benzoquinone + NADH + Oxygen <=> 2-Polyprenyl-3-methyl-5-hydroxy-6-methoxy-1,4-benzoquinone + NAD+ + H2O (R13408, EC 1.14.13.253). Catalysed by 3-demethoxyubiquinone 3-hydroxylase (NADH): COQ7 (104619883).
Step 9: 2-Polyprenyl-3-methyl-5-hydroxy-6-methoxy-1,4-benzoquinone => Ubiquinone. 2-Polyprenyl-3-methyl-5-hydroxy-6-methoxy-1,4-benzoquinone + S-Adenosyl-L-methionine <=> Ubiquinone + S-Adenosyl-L-homocysteine (R08781, EC 2.1.1.64). Catalysed by polyprenyldihydroxybenzoate methyltransferase / 3-demethylubiquinol 3-O-methyltransferase: COQ3.

Reaction sequence 2:
Step 1: IMP => N6-(1,2-Dicarboxyethyl)-AMP. GTP + IMP + L-Aspartate <=> GDP + Orthophosphate + N6-(1,2-Dicarboxyethyl)-AMP (R01135, EC 6.3.4.4). Catalysed by adenylosuccinate synthase: ADSS1 (104620522), ADSS2 (104624729).
Step 2: N6-(1,2-Dicarboxyethyl)-AMP => AMP. N6-(1,2-Dicarboxyethyl)-AMP <=> Fumarate + AMP (R01083, EC 4.3.2.2). Catalysed by adenylosuccinate lyase: ADSL (104614275).
Step 3: AMP => ADP. ATP + AMP <=> 2 ADP (R00127, EC 2.7.4.3). Catalysed by adenylate kinase: AK2 (104614777), AK4 (104619223), AK7 (104621152), AK5 (104624675), AK8 (104628434); adenylate kinase: AK6 (104620789); adenylate/nucleoside-diphosphate kinase: 104617895. Alternatively: Nucleoside triphosphate + AMP <=> NDP + ADP (R00333, EC 2.7.4.10). Catalysed by nucleoside-triphosphate--adenylate kinase: AK3 (104615584).
Step 4: ADP => ATP. ATP + NDP <=> ADP + Nucleoside triphosphate (R00331, EC 2.7.4.6). Catalysed by nucleoside-diphosphate kinase: NME3 (104620858), NME6 (104621049), 104624440, NME7 (104624761), 104628359; adenylate/nucleoside-diphosphate kinase: 104617895.

Reaction sequence 3:
Step 1: UMP <=> UDP. ATP + UMP <=> ADP + UDP (R00158, EC 2.7.4.14). Catalysed by UMP-CMP kinase: CMPK1 (104617297); UMP-CMP kinase 2, mitochondrial: CMPK2 (104615828).
Step 2: UDP <=> UTP. ATP + UDP <=> ADP + UTP (R00156, EC 2.7.4.6). Catalysed by nucleoside-diphosphate kinase: NME3, NME6, 104624440, NME7, 104628359; adenylate/nucleoside-diphosphate kinase: 104617895.
Step 3: UTP => CTP. ATP + UTP + Ammonia <=> ADP + Orthophosphate + CTP (R00571, EC 6.3.4.2). Catalysed by CTP synthase: CTPS1 (104620647), 104626829, 104628605. Alternatively: ATP + UTP + L-Glutamine + H2O <=> ADP + Orthophosphate + CTP + L-Glutamate (R00573, EC 6.3.4.2). Catalysed by CTP synthase: CTPS1, 104626829, 104628605.
Step 4: CTP <=> CDP. ATP + CDP <=> ADP + CTP (R00570, EC 2.7.4.6). Catalysed by nucleoside-diphosphate kinase: NME3, NME6, 104624440, NME7, 104628359; adenylate/nucleoside-diphosphate kinase: 104617895.

Reaction sequence 4:
Step 1: Tetrahydrofolate => 5,10-Methylenetetrahydrofolate. 5,10-Methylenetetrahydrofolate + Glycine + H2O <=> Tetrahydrofolate + L-Serine (R00945, EC 2.1.2.1). Catalysed by glycine hydroxymethyltransferase: SHMT1 (104616662), SHMT2 (104620775).
Step 2: 5,10-Methylenetetrahydrofolate <=> 5,10-Methenyltetrahydrofolate. 5,10-Methylenetetrahydrofolate + NADP+ <=> 5,10-Methenyltetrahydrofolate + NADPH (R01220, EC 1.5.1.5). Catalysed by methylenetetrahydrofolate dehydrogenase (NADP+) / methenyltetrahydrofolate cyclohydrolase / formyltetrahydrofolate synthetase: MTHFD1 (104614102). Alternatively: 5,10-Methylenetetrahydrofolate + NAD+ <=> 5,10-Methenyltetrahydrofolate + NADH (R01218, EC 1.5.1.15). Catalysed by methylenetetrahydrofolate dehydrogenase(NAD+) / 5,10-methenyltetrahydrofolate cyclohydrolase: MTHFD2 (104614772), MTHFD2L (104617764).
Step 3: 5,10-Methenyltetrahydrofolate <=> 10-Formyltetrahydrofolate. 5,10-Methenyltetrahydrofolate + H2O <=> 10-Formyltetrahydrofolate + H+ (R01655, EC 3.5.4.9). Catalysed by methylenetetrahydrofolate dehydrogenase (NADP+) / methenyltetrahydrofolate cyclohydrolase / formyltetrahydrofolate synthetase: MTHFD1; methylenetetrahydrofolate dehydrogenase(NAD+) / 5,10-methenyltetrahydrofolate cyclohydrolase: MTHFD2, MTHFD2L.
Step 4: 10-Formyltetrahydrofolate => Tetrahydrofolate. Tetrahydrofolate + Formate + ATP <=> ADP + Orthophosphate + 10-Formyltetrahydrofolate (R00943, EC 6.3.4.3). Catalysed by methylenetetrahydrofolate dehydrogenase (NADP+) / methenyltetrahydrofolate cyclohydrolase / formyltetrahydrofolate synthetase: MTHFD1.

Reaction sequence 5:
Step 1: GTP => (8S)-3',8-Cyclo-7,8-dihydroguanosine 5'-triphosphate. GTP + S-Adenosyl-L-methionine + Reduced acceptor <=> (8S)-3',8-Cyclo-7,8-dihydroguanosine 5'-triphosphate + 5'-Deoxyadenosine + L-Methionine + Acceptor (R09394, EC 4.1.99.22). Catalysed by GTP 3',8-cyclase / cyclic pyranopterin monophosphate synthase: MOCS1 (104621082).
Step 2: (8S)-3',8-Cyclo-7,8-dihydroguanosine 5'-triphosphate => Precursor Z. (8S)-3',8-Cyclo-7,8-dihydroguanosine 5'-triphosphate + H2O <=> Precursor Z + Diphosphate (R11372, EC 4.6.1.17). Catalysed by GTP 3',8-cyclase / cyclic pyranopterin monophosphate synthase: MOCS1.
Step 3: Precursor Z => Molybdopterin. Precursor Z + 2 Thiocarboxy-[sulfur-carrier protein] <=> Molybdopterin + 2 Sulfur-carrier protein (R09395, EC 2.8.1.12). Catalysed by molybdopterin synthase catalytic subunit: 104628753.
Step 4: Molybdopterin => Adenylated molybdopterin. ATP + Molybdopterin <=> Diphosphate + Adenylated molybdopterin (R09726, EC 2.7.7.75). Catalysed by gephyrin: GPHN (104621182).
Step 5: Adenylated molybdopterin => Molybdoenzyme molybdenum cofactor. Adenylated molybdopterin + Molybdate <=> Molybdoenzyme molybdenum cofactor + AMP + H2O (R09735, EC 2.10.1.1). Catalysed by gephyrin: GPHN.

Reaction sequence 6:
Step 1: L-Glutamate => gamma-L-Glutamyl-L-cysteine. ATP + L-Glutamate + L-Cysteine <=> ADP + Orthophosphate + gamma-L-Glutamyl-L-cysteine (R00894, EC 6.3.2.2). Catalysed by glutamate---cysteine ligase catalytic subunit: GCLC (104621593); glutamate---cysteine ligase regulatory subunit: GCLM (104628852).
Step 2: gamma-L-Glutamyl-L-cysteine => Glutathione. ATP + gamma-L-Glutamyl-L-cysteine + Glycine <=> ADP + Orthophosphate + Glutathione (R00497, EC 6.3.2.3). Catalysed by glutathione synthase: GSS (104617971).

Reaction sequence 7 (genes listed for only part of it):
Step 1: L-Glutamate => L-Glutamyl-tRNA(Glu). tRNA(Glu) + L-Glutamate + ATP <=> L-Glutamyl-tRNA(Glu) + Diphosphate + AMP (R05578, EC 6.1.1.17). Catalysed by glutamyl-tRNA synthetase: EARS2 (104614256); bifunctional glutamyl/prolyl-tRNA synthetase: EPRS1 (104621722).
Step 2: L-Glutamyl-tRNA(Glu) => (S)-4-Amino-5-oxopentanoate. Reaction R04109. No gene is listed for this step.
Step 3: (S)-4-Amino-5-oxopentanoate => 5-Aminolevulinate. Reaction R02272. No gene is listed for this step.
Step 4: 5-Aminolevulinate => Porphobilinogen. 2 5-Aminolevulinate <=> Porphobilinogen + 2 H2O (R00036, EC 4.2.1.24). Catalysed by porphobilinogen synthase: ALAD (104619954).
Step 5: Porphobilinogen => Hydroxymethylbilane. 4 Porphobilinogen + H2O <=> Hydroxymethylbilane + 4 Ammonia (R00084, EC 2.5.1.61). Catalysed by hydroxymethylbilane synthase: HMBS (104623517).
Step 6: Hydroxymethylbilane => Uroporphyrinogen III. Hydroxymethylbilane <=> Uroporphyrinogen III + H2O (R03165, EC 4.2.1.75). Catalysed by uroporphyrinogen-III synthase: UROS (104614258).
Step 7: Uroporphyrinogen III => Coproporphyrinogen III. Uroporphyrinogen III <=> Coproporphyrinogen III + 4 CO2 (R03197, EC 4.1.1.37). Catalysed by uroporphyrinogen decarboxylase: UROD (104626879).
Step 8: Coproporphyrinogen III => Protoporphyrinogen IX. Coproporphyrinogen III + Oxygen <=> Protoporphyrinogen IX + 2 CO2 + 2 H2O (R03220, EC 1.3.3.3). Catalysed by coproporphyrinogen III oxidase: CPOX (104615242).
Step 9: Protoporphyrinogen IX => Protoporphyrin. Reaction R03222 or R09489 or R12605. No gene is listed for this step.
Step 10: Protoporphyrin => Heme. Protoporphyrin + Fe2+ <=> Heme + 2 H+ (R00310, EC 4.98.1.1). Catalysed by protoporphyrin/coproporphyrin ferrochelatase: FECH (104624621).

Reaction sequence 8 (genes listed for only part of it):
Step 1: L-Tryptophan => L-Formylkynurenine. L-Tryptophan + Oxygen <=> L-Formylkynurenine (R00678, EC 1.13.11.11, 1.13.11.52). Catalysed by tryptophan 2,3-dioxygenase: TDO2 (104620500); indoleamine 2,3-dioxygenase: 104625203.
Step 2: L-Formylkynurenine => L-Kynurenine. L-Formylkynurenine + H2O <=> Formate + L-Kynurenine (R01959, EC 3.5.1.9). Catalysed by arylformamidase: AFMID (104626877).
Step 3: L-Kynurenine => 3-Hydroxy-L-kynurenine. L-Kynurenine + Oxygen + NADPH + H+ <=> 3-Hydroxy-L-kynurenine + NADP+ + H2O (R01960, EC 1.14.13.9). Catalysed by kynurenine 3-monooxygenase: KMO (104620349).
Step 4: 3-Hydroxy-L-kynurenine => 3-Hydroxyanthranilate. 3-Hydroxy-L-kynurenine + H2O <=> 3-Hydroxyanthranilate + L-Alanine (R02668, EC 3.7.1.3). Catalysed by kynureninase: KYNU (104626780).
Step 5: 3-Hydroxyanthranilate => 2-Amino-3-carboxymuconate semialdehyde. 3-Hydroxyanthranilate + Oxygen <=> 2-Amino-3-carboxymuconate semialdehyde (R02665, EC 1.13.11.6). Catalysed by 3-hydroxyanthranilate 3,4-dioxygenase: HAAO (104617752).
Step 6: 2-Amino-3-carboxymuconate semialdehyde => Quinolinate. Quinolinate + H2O <=> 2-Amino-3-carboxymuconate semialdehyde (R04293). Non-enzymatic.
Step 7: Quinolinate => Nicotinate D-ribonucleotide. Reaction R03348. No gene is listed for this step.
Step 8: Nicotinate D-ribonucleotide => Deamino-NAD+. ATP + Nicotinate D-ribonucleotide <=> Diphosphate + Deamino-NAD+ (R03005, EC 2.7.7.1, 2.7.7.18). Catalysed by nicotinamide mononucleotide adenylyltransferase: NMNAT1 (104614035), 104618298, NMNAT3 (104620051), NMNAT2 (104626924).
Step 9: Deamino-NAD+ => NAD+. ATP + Deamino-NAD+ + L-Glutamine + H2O <=> AMP + Diphosphate + NAD+ + L-Glutamate (R00257, EC 6.3.5.1). Catalysed by NAD+ synthase (glutamine-hydrolysing): NADSYN1 (104623041).

Reaction sequence 9 (genes listed for only part of it):
Step 1: D-Glucose 1-phosphate => UDP-glucose. UTP + D-Glucose 1-phosphate <=> Diphosphate + UDP-glucose (R00289, EC 2.7.7.9). Catalysed by UTP--glucose-1-phosphate uridylyltransferase: UGP2 (104625404).
Step 2: UDP-glucose => UDP-glucuronate. UDP-glucose + H2O + 2 NAD+ <=> UDP-glucuronate + 2 NADH + 2 H+ (R00286, EC 1.1.1.22). Catalysed by UDPglucose 6-dehydrogenase: UGDH (104614364).
Step 3: UDP-glucuronate => beta-D-Glucuronoside. UDP-glucuronate + ROH <=> UDP + beta-D-Glucuronoside (R01383, EC 2.4.1.17). Catalysed by glucuronosyltransferase: 104618802, 104628701, 104628702, 104628703.
Step 4: beta-D-Glucuronoside => D-Glucuronate. H2O + beta-D-Glucuronoside <=> D-Glucuronate + Alcohol (R01478, EC 3.2.1.31). Catalysed by beta-glucuronidase: 104625970.
Step 5: D-Glucuronate => L-Gulonate. L-Gulonate + NADP+ <=> D-Glucuronate + NADPH + H+ (R01481, EC 1.1.1.2). Catalysed by alcohol dehydrogenase (NADP+): AKR1A1 (104614646).
Step 6: L-Gulonate => L-Gulono-1,4-lactone. L-Gulono-1,4-lactone + H2O <=> L-Gulonate (R02933, EC 3.1.1.17). Catalysed by gluconolactonase: 104614947, 104617116.
Step 7: L-Gulono-1,4-lactone => Ascorbate. Reaction R03184 then R00647 or R10053. No gene is listed for this step.

Reaction sequence 10 (genes listed for only part of it):
Step 1: Octanoyl-[acp] => [Lipoyl-carrier protein E2]-N6-octanoyl-L-lysine. Octanoyl-[acp] + Lipoyl-carrier protein E2 <=> [Lipoyl-carrier protein E2]-N6-octanoyl-L-lysine + Acyl-carrier protein (R12427, EC 2.3.1.181). Catalysed by lipoyltransferase 1: LIPT1 (104618946).
Step 2: [Lipoyl-carrier protein E2]-N6-octanoyl-L-lysine => Enzyme N6-(dihydrolipoyl)lysine. [Lipoyl-carrier protein E2]-N6-octanoyl-L-lysine + [Fe-S] cluster scaffold protein carrying a [4Fe-4S]2+ cluster + 2 S-Adenosyl-L-methionine + 2 Reduced [2Fe-2S] ferredoxin + 8 H+ <=> Enzyme N6-(dihydrolipoyl)lysine + [Fe-S] cluster scaffold protein + 2 Hydrogen sulfide + 4 Fe2+ + 2 L-Methionine + 2 5'-Deoxyadenosine + 2 Oxidized [2Fe-2S] ferredoxin (R12423, EC 2.8.1.8). Catalysed by lipoyl synthase: 104614223.
Step 3: From the substrate of step 1: Octanoyl-[acp] => [Glycine cleavage system H]-N6-octanoyl-L-lysine. Reaction R12428. No gene is listed for this step.
Step 4: [Glycine cleavage system H]-N6-octanoyl-L-lysine => Dihydrolipoylprotein. [Glycine cleavage system H]-N6-octanoyl-L-lysine + [Fe-S] cluster scaffold protein carrying a [4Fe-4S]2+ cluster + 2 S-Adenosyl-L-methionine + 2 Reduced [2Fe-2S] ferredoxin + 8 H+ <=> Dihydrolipoylprotein + [Fe-S] cluster scaffold protein + 2 Hydrogen sulfide + 4 Fe2+ + 2 L-Methionine + 2 5'-Deoxyadenosine + 2 Oxidized [2Fe-2S] ferredoxin (R12424, EC 2.8.1.8). Catalysed by lipoyl synthase: 104614223.

Further reactions:
- Malonyl-[acp] methyl ester => 3-Ketoglutaryl-[acp] methyl ester. Malonyl-[acp] methyl ester + Malonyl-[acyl-carrier protein] <=> 3-Ketoglutaryl-[acp] methyl ester + CO2 + Acyl-carrier protein (R10115, EC 2.3.1.179). Catalysed by 3-oxoacyl-[acyl-carrier-protein] synthase II: OXSM (104627318).
- Glutaryl-[acp] methyl ester => 3-Ketopimeloyl-[acp] methyl ester. Glutaryl-[acp] methyl ester + Malonyl-[acyl-carrier protein] <=> 3-Ketopimeloyl-[acp] methyl ester + CO2 + Acyl-carrier protein (R10119, EC 2.3.1.179). Catalysed by 3-oxoacyl-[acyl-carrier-protein] synthase II: OXSM.
- Riboflavin => FMN. ATP + Riboflavin <=> ADP + FMN (R00549, EC 2.7.1.26). Catalysed by riboflavin kinase: RFK (104623951).
- FMN => FAD. ATP + FMN <=> Diphosphate + FAD (R00161, EC 2.7.7.2). Catalysed by FAD synthetase: FLAD1 (104626916).
- 5-Methoxy-2-methyl-3-(all-trans-polyprenyl)benzene-1,4-diol => 3-Demethylubiquinol. 5-Methoxy-2-methyl-3-(all-trans-polyprenyl)benzene-1,4-diol + Reduced acceptor + Oxygen <=> 3-Demethylubiquinol + Acceptor + H2O (R12067, EC 1.14.99.60). Catalysed by 3-demethoxyubiquinol 3-hydroxylase: COQ7.
- Cob(II)yrinate a,c diamide => Adenosyl cobyrinate a,c diamide. 2 ATP + 2 Cob(II)yrinate a,c diamide + [Reduced NADPH---hemoprotein reductase] <=> 2 Triphosphate + 2 Adenosyl cobyrinate a,c diamide + [Oxidized NADPH---hemoprotein reductase] (R12184, EC 2.5.1.17). Catalysed by cob(I)alamin adenosyltransferase: MMAB (104613942).
- Coproporphyrin III => Fe-coproporphyrin III. Fe-coproporphyrin III + 2 H+ <=> Coproporphyrin III + Fe2+ (R11329, EC 4.99.1.9). Catalysed by protoporphyrin/coproporphyrin ferrochelatase: FECH.
- D-Mannose 6-phosphate <=> D-Mannose 1-phosphate (R01818, EC 5.4.2.8). Catalysed by phosphomannomutase: PMM2 (104624376), PMM1 (104625521).
- D-Mannose 1-phosphate => GDP-mannose. GTP + D-Mannose 1-phosphate <=> Diphosphate + GDP-mannose (R00885, EC 2.7.7.13). Catalysed by mannose-1-phosphate guanylyltransferase: GMPPA (104626556).
- Glycine => 5-Aminolevulinate. Succinyl-CoA + Glycine <=> 5-Aminolevulinate + CoA + CO2 (R00830, EC 2.3.1.37). Catalysed by 5-aminolevulinate synthase: ALAS1 (104624941).
- Dihydrofolate <=> Tetrahydrofolate. Tetrahydrofolate + NAD+ <=> Dihydrofolate + NADH + H+ (R00936, EC 1.5.1.3). Catalysed by dihydrofolate reductase: DHFR (104621267).
- Dihydrofolate <=> Tetrahydrofolate. Tetrahydrofolate + NADP+ <=> Dihydrofolate + NADPH + H+ (R00939, EC 1.5.1.3). Catalysed by dihydrofolate reductase: DHFR.
- 2-Oxo-3-hydroxy-4-phosphobutanoate <=> O-Phospho-4-hydroxy-L-threonine. O-Phospho-4-hydroxy-L-threonine + 2-Oxoglutarate <=> 2-Oxo-3-hydroxy-4-phosphobutanoate + L-Glutamate (R05085, EC 2.6.1.52). Catalysed by phosphoserine aminotransferase: PSAT1 (104617757).
- (R)-4'-Phosphopantothenoyl-L-cysteine => Pantetheine 4'-phosphate. (R)-4'-Phosphopantothenoyl-L-cysteine <=> Pantetheine 4'-phosphate + CO2 (R03269, EC 4.1.1.36). Catalysed by phosphopantothenoylcysteine decarboxylase: PPCDC (104627025).
- Pantetheine 4'-phosphate => Dephospho-CoA. ATP + Pantetheine 4'-phosphate <=> Diphosphate + Dephospho-CoA (R03035, EC 2.7.7.3). Catalysed by phosphopantetheine adenylyltransferase / dephospho-CoA kinase: COASY (104618571).
- Thiamin monophosphate => Thiamine. Thiamin monophosphate + H2O <=> Thiamine + Orthophosphate (R02135, EC 3.1.3.1). Catalysed by alkaline phosphatase: 104625877.
- (S)-Dihydroorotate => Orotate. (S)-Dihydroorotate + Quinone <=> Orotate + Hydroquinone (R01868, EC 1.3.5.2). Catalysed by dihydroorotate dehydrogenase: DHODH (104616919).
- Orotate + 5-Phospho-alpha-D-ribose 1-diphosphate => Orotidine 5'-phosphate. Orotidine 5'-phosphate + Diphosphate <=> Orotate + 5-Phospho-alpha-D-ribose 1-diphosphate (R01870, EC 2.4.2.10). Catalysed by uridine monophosphate synthetase: UMPS (104625778).
- Orotidine 5'-phosphate => UMP. Orotidine 5'-phosphate <=> UMP + CO2 (R00965, EC 4.1.1.23). Catalysed by uridine monophosphate synthetase: UMPS.
- L-Valine <=> 3-Methyl-2-oxobutanoic acid. L-Valine + 2-Oxoglutarate <=> 3-Methyl-2-oxobutanoic acid + L-Glutamate (R01214, EC 2.6.1.42). Catalysed by branched-chain amino acid aminotransferase: BCAT1 (104623913).
- Pantothenate => D-4'-Phosphopantothenate. ATP + Pantothenate <=> ADP + D-4'-Phosphopantothenate (R03018, EC 2.7.1.33). Catalysed by type II pantothenate kinase: PANK3 (104615105), PANK1 (104623661), PANK2 (104627311).
- Dephospho-CoA => CoA. ATP + Dephospho-CoA <=> ADP + CoA (R00130, EC 2.7.1.24). Catalysed by phosphopantetheine adenylyltransferase / dephospho-CoA kinase: COASY.
- 3-Aminopropanal => beta-Alanine. 3-Aminopropanal + NAD+ + H2O <=> beta-Alanine + NADH + H+ (R00904, EC 1.2.1.3). Catalysed by aldehyde dehydrogenase (NAD+): ALDH2 (104614415).
- Dihydrolipoylprotein => Enzyme N6-(dihydrolipoyl)lysine. Dihydrolipoylprotein + Lipoyl-carrier protein E2 <=> Glycine cleavage system H + Enzyme N6-(dihydrolipoyl)lysine (R12432, EC 2.3.1.204). Catalysed by lipoyltransferase 1: LIPT1.
- 7,8-Dihydroneopterin 3'-triphosphate => 7,8-Dihydroneopterin. 7,8-Dihydroneopterin 3'-triphosphate + 3 H2O <=> 7,8-Dihydroneopterin + 3 Orthophosphate (R04620, EC 3.1.3.1). Catalysed by alkaline phosphatase: 104625877.
- Vitamin K1 epoxide => Phylloquinone. Phylloquinone + Oxidized dithiothreitol + H2O <=> Vitamin K1 epoxide + Dithiothreitol (R03511, EC 1.17.4.4). Catalysed by vitamin-K-epoxide reductase (warfarin-sensitive): VKORC1L1 (104625971).
- Heme => Heme O. Heme + H2O + trans,trans-Farnesyl diphosphate <=> Heme O + Diphosphate (R07411, EC 2.5.1.141). Catalysed by heme o synthase: 104626530.
- Heme O => Heme A. Heme O + H2O + 2 Acceptor <=> Heme A + 2 Reduced acceptor (R07412, EC 1.17.99.9). Catalysed by heme a synthase: COX15 (104614586).
- GTP => 7,8-Dihydroneopterin 3'-triphosphate. GTP + H2O <=> 7,8-Dihydroneopterin 3'-triphosphate + Formate (R00424, EC 3.5.4.16). Catalysed by GTP cyclohydrolase IA: GCH1 (104617374).
- 7,8-Dihydroneopterin 3'-triphosphate => 6-Pyruvoyltetrahydropterin. 7,8-Dihydroneopterin 3'-triphosphate <=> 6-Pyruvoyltetrahydropterin + Triphosphate (R04286, EC 4.2.3.12). Catalysed by 6-pyruvoyltetrahydropterin/6-carboxytetrahydropterin synthase: PTS (104613966).
- 6-Pyruvoyltetrahydropterin => Tetrahydrobiopterin. Tetrahydrobiopterin + 2 NADP+ <=> 6-Pyruvoyltetrahydropterin + 2 NADPH + 2 H+ (R08208, EC 1.1.1.153). Catalysed by sepiapterin reductase: SPR (104626907).
- 2,3-Epoxymenaquinone => Menaquinone. 2,3-Epoxymenaquinone + Dithiothreitol <=> Menaquinone + Oxidized dithiothreitol + H2O (R09992, EC 1.17.4.4). Catalysed by vitamin-K-epoxide reductase (warfarin-sensitive): VKORC1L1.
- NAD+ => NADP+. ATP + NAD+ <=> ADP + NADP+ (R00104, EC 2.7.1.23). Catalysed by NAD+ kinase: NADK (104620391), NADK2 (104624396).
- Dihydrofolate <=> Folate. Dihydrofolate + NAD+ <=> Folate + NADH + H+ (R02235, EC 1.5.1.3). Catalysed by dihydrofolate reductase: DHFR.
- Folate => Tetrahydrofolate. Tetrahydrofolate + 2 NAD+ <=> Folate + 2 NADH + 2 H+ (R00937, EC 1.5.1.3). Catalysed by dihydrofolate reductase: DHFR.
- Folate => Tetrahydrofolate. Tetrahydrofolate + 2 NADP+ <=> Folate + 2 NADPH + 2 H+ (R00940, EC 1.5.1.3). Catalysed by dihydrofolate reductase: DHFR.
- Dihydrofolate <=> Folate. Dihydrofolate + NADP+ <=> Folate + NADPH + H+ (R02236, EC 1.5.1.3). Catalysed by dihydrofolate reductase: DHFR.
- Enzyme N6-(dihydrolipoyl)lysine <=> Enzyme N6-(lipoyl)lysine. Enzyme N6-(dihydrolipoyl)lysine + NAD+ <=> Enzyme N6-(lipoyl)lysine + NADH + H+ (R07618, EC 1.8.1.4). Catalysed by dihydrolipoyl dehydrogenase: DLD (104625896).
- beta-Carotene => Retinal. beta-Carotene + Oxygen <=> 2 Retinal (R00032, EC 1.13.11.63). Catalysed by beta-carotene 15,15'-dioxygenase: BCO1 (104619754).
- Pyridoxal <=> Pyridoxal phosphate. Pyridoxal phosphate + H2O <=> Pyridoxal + Orthophosphate (R00173, EC 3.1.3.74). Catalysed by pyridoxal phosphate phosphatase PHOSPHO2: PHOSPHO2 (104619057).
- Pyridoxal <=> Pyridoxal phosphate. ATP + Pyridoxal <=> ADP + Pyridoxal phosphate (R00174, EC 2.7.1.35). Catalysed by pyridoxine kinase: PDXK (104624619).
- L-Methionine => S-Adenosyl-L-methionine. Orthophosphate + Diphosphate + S-Adenosyl-L-methionine <=> ATP + L-Methionine + H2O (R00177, EC 2.5.1.6). Catalysed by S-adenosylmethionine synthetase: 104613854, 104613893, 104614767, MAT2B (104621710).
- Nicotinate => Nicotinate D-ribonucleotide. Nicotinate D-ribonucleotide + Diphosphate + ADP + Orthophosphate <=> Nicotinate + 5-Phospho-alpha-D-ribose 1-diphosphate + ATP + H2O + H+ (R01724, EC 6.3.4.21). Catalysed by nicotinate phosphoribosyltransferase: NAPRT (104616868).
- Cob(I)alamin => Cobamide coenzyme. ATP + Cob(I)alamin <=> Triphosphate + Cobamide coenzyme (R01492, EC 2.5.1.17). Catalysed by cob(I)alamin adenosyltransferase: MMAB.
- Pyridoxine <=> Pyridoxine phosphate. ATP + Pyridoxine <=> ADP + Pyridoxine phosphate (R01909, EC 2.7.1.35). Catalysed by pyridoxine kinase: PDXK.
- Pyridoxine <=> Pyridoxine phosphate. Pyridoxine + Orthophosphate <=> Pyridoxine phosphate + H2O (R01911, EC 3.1.3.74). Catalysed by pyridoxal phosphate phosphatase PHOSPHO2: PHOSPHO2.
- Retinol <=> Retinal. Retinol + NAD+ <=> Retinal + NADH + H+ (R02124, EC 1.1.1.105). Catalysed by all-trans-retinol dehydrogenase (NAD+): 104616664, SDR16C5 (104627557).
- 3-(4-Hydroxyphenyl)pyruvate => Homogentisate. 3-(4-Hydroxyphenyl)pyruvate + Oxygen <=> Homogentisate + CO2 (R02521, EC 1.13.11.27). Catalysed by 4-hydroxyphenylpyruvate dioxygenase: HPD (104614139).
- Retinol <=> Retinal. Retinol + NADP+ <=> Retinal + NADPH + H+ (R08379, EC 1.1.1.300). Catalysed by short-chain dehydrogenase/reductase 3: DHRS3 (104622674); retinol dehydrogenase 12: 104621391.
- 7,8-Dihydrobiopterin => Tetrahydrobiopterin. Tetrahydrobiopterin + NADP+ <=> 7,8-Dihydrobiopterin + NADPH + H+ (R11765, EC 1.5.1.3). Catalysed by dihydrofolate reductase: DHFR.
- THF-polyglutamate => Tetrahydrofolate. THF-polyglutamate + (n-1) H2O <=> Tetrahydrofolate + (n-1) L-Glutamate (R04242, EC 3.4.19.9). Catalysed by gamma-glutamyl hydrolase: GGH (104622960).

Name of this pathway: Biosynthesis of cofactors - Phaethon lepturus (White-tailed tropicbird)
KEGG pathway plet01240
Class: Pathway map

Modules complete in this genome:
- Ubiquinone biosynthesis, eukaryotes, 4-hydroxybenzoate + polyprenyl-PP => ubiquinone (M00128)
- Adenine ribonucleotide biosynthesis, IMP => ADP,ATP (M00049)
- Pyrimidine ribonucleotide biosynthesis, UMP => UDP/UTP,CDP/CTP (M00052)
- C1-unit interconversion, eukaryotes (M00141)
- Glutathione biosynthesis, glutamate => glutathione (M00118)
- Tetrahydrobiopterin biosynthesis, GTP => BH4 (M00842)
- Molybdenum cofactor biosynthesis, GTP => molybdenum cofactor (M00880)
